gimme_rna_output (diCenzo-GC/Tn-Core): One carbon pool by folate
Organism: an organism or community that the file does not name
8 reactions and 12 genes.
The model file names no subsystems; reactions are grouped by the subsystem or pathway that their identifiers have in BiGG, VMH, KEGG or MetaCyc, so a group may be only a fragment of its pathway.

1. 5-methyltetrahydrofolate:NADP+ oxidoreductase (rxn00910_c0), EC 1.5.1.20
   NADP + 5-Methyltetrahydrofolate <-> H+ + NADPH + 5-10-Methylenetetrahydrofolate  (cytosol)
   Genes: sma2143 or smc01843 or smc04340
   Note: PROTEIN_ASSOCIATION:(metF or metF or smc04340);KEGG_RID:R01224;PROTEIN_CLASS:1.7.99.5

2. 5-methyltetrahydrofolate:NAD+ oxidoreductase (rxn04954_c0), EC 1.5.1.20
   NAD + 5-Methyltetrahydrofolate <-> H+ + NADH + 5-10-Methylenetetrahydrofolate  (cytosol)
   Genes: sma2143 or smc01843 or smc04340
   Note: PROTEIN_ASSOCIATION:(metF or metF or smc04340);KEGG_RID:R07168;PROTEIN_CLASS:1.5.1.20

3. 5,10-methylenetetrahydrofolate:NADP+ oxidoreductase (rxn00907_c0), EC 1.5.1.5
   NADP + 5-10-Methylenetetrahydrofolate <-> NADPH + 5-10-Methenyltetrahydrofolate  (cytosol)
   Genes: (smc03059 or smc02604) and (smc03059 or smc02604)
   Note: PROTEIN_ASSOCIATION:((folD2 or folD1) and (folD2 or folD1));KEGG_RID:R01220;PROTEIN_CLASS:1.5.1.5

4. 5,10-Methenyltetrahydrofolate 5-hydrolase(decyclizing) (rxn01211_c0), EC 3.5.4.9
   H2O + 5-10-Methenyltetrahydrofolate <-> H+ + 10-Formyltetrahydrofolate  (cytosol)
   Genes: ((smc03059 or smc02604) and (smc03059 or smc02604)) or smc02728
   Note: PROTEIN_ASSOCIATION:(((folD2 or folD1) and (folD2 or folD1)) or fhs);KEGG_RID:R01655;PROTEIN_CLASS:3.5.4.9

5. Formate:tetrahydrofolate ligase (ADP-forming) (rxn00690_c0), EC 6.3.4.3
   ATP + Formate + Tetrahydrofolate <-> ADP + Phosphate + 10-Formyltetrahydrofolate  (cytosol)
   Genes: smc02728
   Note: PROTEIN_ASSOCIATION:fhs;KEGG_RID:R00943;PROTEIN_CLASS:6.3.4.3

6. L-Methionyl-tRNA formyltransferase (rxn06538), EC 2.1.2.9
   10-Formyltetrahydrofolate + L-Methionyl-tRNA -> Tetrahydrofolate + N-Formylmethionyl-tRNA  (cytosol)
   Genes: smc01100
   Note: PROTEIN_ASSOCIATION:fmt;PROTEIN_CLASS:2.1.2.9

7. 5,6,7,8-Tetrahydrofolate:NADP+ oxidoreductase (rxn00686_c0), EC 1.5.1.3
   NADP + Tetrahydrofolate <-> H+ + NADPH + Dihydrofolate  (cytosol)
   Genes: (sma1326 or smc04173 or smc01442 or smc02439) or smc00603
   Note: PROTEIN_ASSOCIATION:((sma1326 or smc04173 or folA or smc02439) or smc00603);KEGG_RID:R00939;PROTEIN_CLASS:1.5.1.3

8. Dihydrofolate:NADP+ oxidoreductase (rxn01602_c0), EC 1.5.1.3
   NADP + Dihydrofolate <-> H+ + NADPH + Folate  (cytosol)
   Genes: (sma1326 or smc04173 or smc01442 or smc02439) or smc00603
   Note: PROTEIN_ASSOCIATION:((sma1326 or smc04173 or folA or smc02439) or smc00603);KEGG_RID:R02236;PROTEIN_CLASS:1.5.1.3

Genes: sma2143, smc01843, smc04340, smc02728, smc03059, smc02604, sma1326, smc04173, smc01442, smc02439, smc00603, smc01100